One subsystem of AGORA2 Staphylococcus aureus subsp aureus CGS00, a genome-scale metabolic model of Staphylococcus aureus subsp aureus CGS00, version 2.01: 10 reactions and 8 genes.

1. NAD Kinase, EC 2.7.1.23
   ATP + NAD+ -> ADP + H+ + NADP+  (cytosol)
   Genes: CGSSA00_RS24770

2. NAD kinase (dTTP), EC 2.7.1.23
   dTTP + NAD+ -> dTDP + H+ + NADP+  (cytosol)
   Genes: CGSSA00_RS24770

3. Purine-Nucleoside Phosphorylase, EC 2.4.2.-, 2.4.2.1
   phosphate + N-Ribosylnicotinamide <-> H+ + Nicotinamide + alpha-D-Ribose 1-phosphate  (cytosol)
   Genes: CGSSA00_RS27660 or CGSSA00_RS19945

4. nicotinamidase, EC 3.5.1.19
   H2O + Nicotinamide -> Nicotinate + Ammonium  (cytosol)
   Genes: CGSSA00_RS27135

5. NAPRTase, EC 2.4.2.11
   H+ + Nicotinate + 5-Phospho-alpha-D-ribose 1-diphosphate -> Nicotinate D-ribonucleotide + Diphosphate  (cytosol)
   Genes: CGSSA00_RS27105

6. Nicotinate-Nucleotide Adenylyltransferase, EC 2.7.7.1, 2.7.7.18
   ATP + H+ + Nicotinate D-ribonucleotide -> Deamino-NAD+ + Diphosphate  (cytosol)
   Genes: 543538.3.229.peg

7. NAD synthase (nh3), EC 6.3.1.5, 6.3.5.1
   ATP + Deamino-NAD+ + Ammonium -> AMP + H+ + NAD+ + Diphosphate  (cytosol)
   Genes: 543538.3.2306.peg

8. Nicotinate-nucleotide dimethylbenzimidazole phosphoribosyltransferase, EC 2.4.2.21
   5,6-Dimethylbenzimidazole + Nicotinate D-ribonucleotide -> N1-(5-Phospho-alpha-D-ribosyl)-5,6-dimethylbenzimidazole + H+ + Nicotinate  (cytosol)

9. nucleotide phosphatase, EC 2.4.2.1
   H+ + Nicotinate + alpha-D-Ribose 1-phosphate <-> Nicotinate D-ribonucleoside + phosphate  (cytosol)
   Genes: CGSSA00_RS27660 or CGSSA00_RS19945

10. Nicotinate D-Ribonucleotide Phosphohydrolase, EC 3.1.3.-, 3.1.3.5
   H2O + Nicotinate D-ribonucleotide -> Nicotinate D-ribonucleoside + phosphate  (cytosol)
   Genes: CGSSA00_RS19650

Subsystem: NAD metabolism